Genome-scale model of Yarrowia lipolytica W29 (yhong075-sketch/iyali26_gem), a genome-scale metabolic model of Yarrowia lipolytica: subsystems with one or two reactions

Maintenance
- H2O [cytoplasm] + ATP [cytoplasm] + H+_p+1 [cytoplasm] -> phosphate [cytoplasm] + ADP [cytoplasm] + H+_p+1 [extracellular]. ATPase, cytosolic (EC 3.6.1.5, 7.1.2.1), encoded by YALI1_B28659g.

Diphtamide biosynthesis
- S-adenosyl-L-methionine + 2-(3-amino-3-carboxypropyl)-L-histidine -> S-adenosyl-L-homocysteine + 2-[3-carboxy-3-(methylammonio)propyl]-L-histidine in the cytoplasm. diphthine synthase (EC 2.1.1.98, 2.1.1.314), encoded by COBRAProtein286.

C5-branched dibasic acid metabolism
- ATP + coenzyme A + itaconate <-> phosphate + ADP + itaconyl-CoA in the mitochondria. itaconate-CoA ligase (ADP-forming) (EC 6.2.1.5), encoded by YALI1_D05873g and COBRAProtein458.

Cysteine and methionine metabolism, one carbon pool by folate
- 5-methyltetrahydrofolate + L-homocysteine -> L-methionine + THF in the cytoplasm. methionine synthase (EC 2.1.1.13), encoded by COBRAProtein64.

Carbon metabolism
- sedoheptulose 1,7-bisphosphate <-> D-erythrose 4-phosphate + dihydroxyacetone phosphate + 2 H+_p+1 in the cytoplasm. sedoheptulose 1,7-bisphosphate D-glyceraldehyde-3-phosphate-lyase (EC 4.1.2.13, 4.1.2.-), encoded by COBRAProtein267.

Taurine and hypotaurine metabolism
- 2-oxoglutarate + oxygen + taurine + H+_p+1 -> carbon dioxide + succinate + sulphite + aminoacetaldehyde in the cytoplasm. taurine dioxygenase (EC 1.14.11.17), encoded by YALI1_F30034g.

Polyprenyl biosynthesis
- 4 isopentenyl diphosphate + pentaprenyl diphosphate -> 4 diphosphate + nonaprenyl diphosphate in the mitochondria. all-trans-nonaprenyl-diphosphate synthase (four-IPP lump) (EC 2.5.1.-, 2.5.1.85), encoded by COBRAProtein644.

ATPase
- 2 H+_p+1 [cytoplasm] + H2O [cytoplasm] + ATP [cytoplasm] -> phosphate [cytoplasm] + ADP [cytoplasm] + 2 H+_p+1 [Golgi apparatus]. V-ATPase, Golgi, encoded by (COBRAProtein664 and COBRAProtein668 and YALI1_D00581g and COBRAProtein666 and COBRAProtein663 and YALI1_F20965g and COBRAProtein669 and YALI1_F31854g and YALI1_F21690g and YALI1_E37063g and YALI1_E32332g and COBRAProtein667) or (YALI1_F38820g and YALI1_F13017g).
- 2 H+_p+1 [cytoplasm] + H2O [cytoplasm] + ATP [cytoplasm] -> phosphate [cytoplasm] + ADP [cytoplasm] + 2 H+_p+1 [vacuole]. V-ATPase, vacuole, encoded by (COBRAProtein664 and COBRAProtein668 and YALI1_D00581g and COBRAProtein666 and COBRAProtein663 and YALI1_F20965g and COBRAProtein669 and YALI1_F31854g and YALI1_F21690g and YALI1_E37063g and YALI1_E32332g and COBRAProtein667) or (YALI1_F38820g and YALI1_F13017g). Closed in the default model.

Fatty acid desaturation
- palmitoyl-CoA + oxygen + NADH -> palmitoleoyl-CoA + 2 H2O + NAD in the endosomal membrane. palmitoyl-CoA desaturase (n-C16:0CoA - n-C16:1CoA), ER membrane (EC 1.14.19.1), encoded by YALI1_C07638g.
- stearoyl-CoA + oxygen + NADH -> oleoyl-CoA + 2 H2O + NAD in the endosomal membrane. stearoyl-CoA desaturase (n-C18:0CoA - n-C18:1CoA), ER membrane (EC 1.14.19.1), encoded by YALI1_C07638g.

Transport, ER membrane to nucleus
- 1-phosphatidyl-1D-myo-inositol [endosomal membrane] <-> 1-phosphatidyl-1D-myo-inositol [nucleus]. 1-phosphatidyl-1D-myo-inositol transport, ER membrane-nucleus, no gene assigned.

Carbohydrate metabolism
- H2O + Salicin-6-phosphate + 2 H+_p+1 -> D-glucose 6-phosphate + Salicyl alcohol in the cytoplasm. Salicin 6-phosphate glucohydrolase (EC 3.2.1.86), no gene assigned.

Transport, vacuolar
- L-histidine [cytoplasm] -> L-histidine [vacuole]. L-histidine transport, encoded by YALI1_F35690g or YALI1_D29523g or YALI1_E21478g.
- L-lysine [cytoplasm] -> L-lysine [vacuole]. L-lysine transport, encoded by YALI1_F35690g or YALI1_D29523g or YALI1_E21478g.

Transport, Endoplasmic reticulum
- UDP-N-acetyl-D-glucosamine [endoplasmic reticulum] <-> UDP-N-acetyl-D-glucosamine [cytoplasm]. UDP-N-acetyl-alpha-D-glucosamine transport, no gene assigned.

Transport, Extracellular
- iron_Fe [extracellular] -> iron_Fe [cytoplasm]. iron (II) transport, encoded by YALI1_F07747g.
- Decanedioate [cytoplasm] -> Decanedioate [extracellular]. Decanedioate extracellular transport, no gene assigned.

Nitrogen Metabolism
- 2 H2O + Indole 3 acetonitrile -> ammonium + indole-3-acetate in the cytoplasm. nitrilase (EC 3.5.5.1), encoded by YALI1_B09367g or YALI1_F36733g.

Other Amino Acid Metabolism
- 2 H2O + alpha_Aminopropiononitrile -> ammonium + L-alanine in the cytoplasm. nitrilase (EC 3.5.5.1), encoded by YALI1_B09367g or YALI1_F36733g.
- 2 H2O + gamma Amino gamma cyanobutanoate -> ammonium + L-glutamate in the cytoplasm. nitrilase (EC 3.5.5.1), encoded by YALI1_B09367g or YALI1_F36733g.

Tyrosine Tryptophan and Phenylalanine Metabolism
- H2O + 2 -> ammonium + Phenylacetic_acid in the cytoplasm. amidase (EC 3.5.1.4, 3.5.1.11), encoded by COBRAProtein165.
- H2O + Indole 3 acetamide -> ammonium + indole-3-acetate in the cytoplasm. amidase (EC 3.5.1.4, 3.5.1.11), encoded by COBRAProtein165.

Transport, Peroxisomal
- Dodecanedioate [cytoplasm] -> Dodecanedioate [extracellular]. Dodecanedioate peroxisomal transport, no gene assigned.
- Hexadecanedioate [cytoplasm] -> Hexadecanedioate [extracellular]. Hexadecanedioate peroxisomal transport, no gene assigned.

Pyruvate Metabolism
- coenzyme A + ATP + Acetate + H+_p+1 -> acetyl-CoA + AMP + diphosphate in the peroxisome. acetyl CoA synthetase (EC 6.2.1.1), encoded by YALI1_F08845g.

D-Limonene synthase
- geranyl diphosphate -> D-Limonene in the cytoplasm. D-Limonene synthase, no gene assigned.

Transport
- D-Limonene [cytoplasm] <-> D-Limonene [extracellular]. D-Limonene transport, no gene assigned.
- 3-dehydroshikimate [cytoplasm] <-> 3-dehydroshikimate [extracellular] + H+_p+1 [cytoplasm]. 3-dehydroshikimate transport, no gene assigned.